. (ModelSEED/MicrobiomeNotebooks): Propanoate metabolism
Organism: an organism or community that the file does not name
7 reactions and 12 genes.
The model file names no subsystems; reactions are grouped by the subsystem or pathway that their identifiers have in BiGG, VMH, KEGG or MetaCyc, so a group may be only a fragment of its pathway.

1. (S)-methylmalonyl-CoA carboxy-lyase (propanoyl-CoA-forming), EC 4.1.1.41, 4.1.1.94, 7.2.4.3
   H+ + D-methylmalonyl-CoA -> CO2 + Propionyl-CoA  (cytosol)
   Genes: (NCJBIN_14325 or NCJBIN_14665) and NCJBIN_14340

2. propanoyl-CoA:phosphate propanoyltransferase, EC 2.3.1.-, 2.3.1.222, 2.3.1.8
   Phosphate + Propionyl-CoA <-> CoA + Propionyl phosphate  (cytosol)
   Genes: NCJBIN_03020

3. Propionyladenylate:CoA propionyltransferase, EC 6.2.1.1, 6.2.1.17
   CoA + Propionyladenylate -> AMP + H+ + Propionyl-CoA  (cytosol)
   Genes: NCJBIN_03285

4. Propane-1,2-diol:NAD+ oxidoreductase, EC 1.1.1.77
   NAD + 1,2-Propanediol <-> NADH + H+ + L-Lactaldehyde  (cytosol)
   Genes: NCJBIN_07500

5. aldose reductase (methylglyoxal), EC 1.1.1.-
   NADPH + H+ + 2-Oxopropanal <-> NADP + Acetol  (cytosol)
   Genes: NCJBIN_17970 and NCJBIN_01180

6. Propane-1,3-diol:NAD+ 1-oxidoreductase, EC 1.1.1.1, 1.1.1.202
   NADH + H+ + Propanal <-> NAD + Optal  (cytosol)
   Genes: NCJBIN_01180 or NCJBIN_04580 or NCJBIN_14045 or NCJBIN_14050

7. 2-oxobutanoate:ferredoxin 2-oxidoreductase (CoA-propanoylating), EC 1.2.7.1, 1.2.7.2
   CoA + 2-Oxobutyrate + 2 Oxidizedferredoxin -> CO2 + H+ + Propionyl-CoA + 2 Reducedferredoxin  (cytosol)
   Genes: NCJBIN_21250